AGORA2 Streptococcus pneumoniae 2071247: Pentose phosphate pathway
Organism: Streptococcus pneumoniae 2071247
17 reactions and 16 genes.

reaction | equation | compartment | EC | gene rule | PMID
EDA_R: 2-dehydro-3-deoxy-D-gluconate-6-phosphate | 2-Dehydro-3-deoxy-D-gluconate 6-phosphate <-> Glyceraldehyde 3-phosphate + Pyruvate | cytosol | 4.1.2.14 | 914143.3.335_1.peg | -
DRPAr: 2-Deoxy-D-ribose-5-phosphate acetaldehyde-lyase | 2-deoxy-D-ribose 5-phosphate(2-) <-> Acetaldehyde + Glyceraldehyde 3-phosphate | cytosol | 4.1.2.4 | AMCSP15_RS08265 | -
TKT1: Transketolase | alpha-D-Ribose 5-phosphate + D-xylulose 5-phosphate(2-) <-> Glyceraldehyde 3-phosphate + Sedoheptulose 7-phosphate | cytosol | 2.2.1.1 | 914143.3.1947_42.peg or 914143.3.2056_43.peg or 914143.3.2057_44.peg | -
TKT2: Transketolase | D-Erythrose 4-phosphate + D-xylulose 5-phosphate(2-) <-> D-Fructose 6-phosphate + Glyceraldehyde 3-phosphate | cytosol | 2.2.1.1 | 914143.3.1947_42.peg or 914143.3.2056_43.peg or 914143.3.2057_44.peg | -
PFK_3: ATPSedoheptulose 7-phosphate 1-phosphotransferase | ATP + Sedoheptulose 7-phosphate -> ADP + H+ + Sedoheptulose 1,7-bisphosphate | cytosol | 2.7.1.11 | AMCSP15_RS08560 | -
FBA3: Sedoheptulose 1,7-bisphosphate D-glyceraldehyde-3-phosphate-lyase | Sedoheptulose 1,7-bisphosphate <-> Dihydroxyacetone phosphate + D-Erythrose 4-phosphate | cytosol | 4.1.2.13 | AMCSP15_RS07240 | -
G6PDH2: glucose 6-phosphate dehydrogenase | D-Glucose 6-phosphate + NADP+ -> 6-phospho-D-glucono-1,5-lactone + H+ + NADPH | cytosol | - | AMCSP15_RS10110 | -
PGL: 6-Phosphogluconolactonase | 6-phospho-D-glucono-1,5-lactone + H2O -> 6-Phospho-D-gluconate + H+ | cytosol | 3.1.1.31 | 914143.3.710_32.peg | -
GND: Phosphogluconate Dehydrogenase | 6-Phospho-D-gluconate + NADP+ -> CO2 + NADPH + D-ribulose 5-phosphate(2-) | cytosol | 1.1.1.351, 1.1.1.44 | 914143.3.386_18.peg | -
RPE: Ribulose 5-Phosphate 3-Epimerase | D-ribulose 5-phosphate(2-) <-> D-xylulose 5-phosphate(2-) | cytosol | 5.1.3.1 | AMCSP15_RS12300 | -
RPI: Ribose-5-Phosphate Isomerase | alpha-D-Ribose 5-phosphate <-> D-ribulose 5-phosphate(2-) | cytosol | 5.3.1.6 | AMCSP15_RS08195 | -
PPM: Phosphopentomutase | alpha-D-Ribose 1-phosphate <-> alpha-D-Ribose 5-phosphate | cytosol | 5.4.2.-, 5.4.2.2, 5.4.2.7 | AMCSP15_RS08200 | -
PRPPS: Phosphoribosylpyrophosphate Synthetase | ATP + alpha-D-Ribose 5-phosphate <-> AMP + H+ + 5-Phospho-alpha-D-ribose 1-diphosphate | cytosol | 2.7.6.1 | AMCSP15_RS09375 or AMCSP15_RS03765 | -
RBK_L1: L-ribulokinase (L-ribulose) | ATP + L-Ribulose -> ADP + H+ + L-Ribulose 5-phosphate | cytosol | 2.7.1.16 | - | -
XYLTD_Dr: Xylitol Dehydrogenase (D-Xyulose-Forming) | NAD+ + xylitol <-> H+ + NADH + D-xylulose | cytosol | 1.1.1.9 | AMCSP15_RS10240 | -
XYLK: Xylulokinase | ATP + D-xylulose -> ADP + H+ + D-xylulose 5-phosphate(2-) | cytosol | 2.7.1.17 | - | -
r0570: 2-Deoxy-D-Ribose 1-Phosphate 1, 5-Phosphomutase Ec:5.4.2.7 | 2-Deoxy-D-ribose 1-phosphate <-> 2-deoxy-D-ribose 5-phosphate(2-) | cytosol | 5.4.2.7 | AMCSP15_RS08200 | -